Glycine, serine, alanine, and threonine metabolism in Streptococcus agalactiae ILRI112
Subsystem of AGORA2 Streptococcus agalactiae ILRI112, a genome-scale metabolic model of Streptococcus agalactiae ILRI112, version 2.01. It holds 17 reactions and 14 genes.

- L-aspartate + ATP -> 4-Phospho-L-aspartate + ADP in the cytosol. aspartate kinase, irreversible, encoded by 1318615.3.340.peg.
- L-Aspartate 4-semialdehyde + NADP+ + phosphate <-> 4-Phospho-L-aspartate + H+ + NADPH in the cytosol. aspartate-semialdehyde dehydrogenase (EC 1.2.1.11), encoded by 1318615.3.1074_2.peg.
- H+ + 3-hydroxypyruvate + NADH <-> D-glycerate + NAD+ in the cytosol. glycerate dehydrogenase (EC 1.1.1.29), encoded by SAIL_18700.
- H+ + 3-hydroxypyruvate + NADPH <-> D-glycerate + NADP+ in the cytosol. Glycerate dehydrogenase (NADP) (EC 1.1.1.79, 1.1.1.81), encoded by SAIL_18700.
- L-homoserine + NAD+ <-> L-Aspartate 4-semialdehyde + H+ + NADH in the cytosol. homoserine dehydrogenase (NADH) (EC 1.1.1.3), encoded by 1318615.3.1141.peg or 1318615.3.1142.peg.
- L-homoserine + NADP+ <-> L-Aspartate 4-semialdehyde + H+ + NADPH in the cytosol. homoserine dehydrogenase (NADPH) (EC 1.1.1.3), encoded by 1318615.3.1141.peg or 1318615.3.1142.peg.
- ATP + L-homoserine -> ADP + H+ + O-phosphonato-L-homoserine(2-) in the cytosol. homoserine kinase (EC 2.7.1.39), encoded by 1318615.3.1140_6.peg.
- H2O + O-phosphonato-L-homoserine(2-) -> phosphate + L-threonine in the cytosol. Threonine Synthase (EC 4.2.3.1), encoded by 1318615.3.58.peg.
- L-threonine <-> Acetaldehyde + Glycine in the cytosol. Threonine Aldolase (EC 4.1.2.5), encoded by 1318615.3.1717.peg.
- L-serine + 5,6,7,8-Tetrahydrofolate <-> Glycine + H2O + 5,10-Methylenetetrahydrofolate in the cytosol. Glycine Hydroxymethyltransferase, Reversible (EC 2.1.2.1), encoded by 1318615.3.1095.peg.
- S-Adenosyl-L-methionine + Glycine -> S-Adenosyl-L-homocysteine + H+ + Sarcosine in the cytosol. Glycine N-Methyltransferase (EC 2.1.1.156, 2.1.1.162, 2.1.1.20), no gene assigned.
- S-Adenosyl-L-methionine + Sarcosine -> S-Adenosyl-L-homocysteine + N,N-dimethylglycine + H+ in the cytosol. S-adenosyl-L-methionine:sarcosine N-methyltransferase, no gene assigned.
- S-Adenosyl-L-methionine + N,N-dimethylglycine -> S-Adenosyl-L-homocysteine + glycine betaine + H+ in the cytosol. S-adenosyl-L-methionine:N,N-dimethylglycine N-methyltransferase, no gene assigned.
- L-threonine -> 2-Oxobutanoate + Ammonium in the cytosol. L-Threonine Deaminase (EC 4.3.1.19), no gene assigned.
- 3-Phospho-D-glycerate + NAD+ <-> 3-phosphonatooxypyruvate(3-) + H+ + NADH in the cytosol. 3-Phospho-D-glycerateNAD+ 2-oxidoreductase (EC 1.1.1.95), encoded by 1318615.3.1523.peg or 1318615.3.692.peg.
- 3-phosphonatooxypyruvate(3-) + L-glutamate -> 2-Oxoglutarate + O-Phospho-L-serine in the cytosol. Phosphoserine Transaminase (EC 2.6.1.52), encoded by 1318615.3.1525_2.peg or 1318615.3.1526_2.peg.
- H2O + O-Phospho-L-serine -> phosphate + L-serine in the cytosol. Phosphoserine Phosphatase (L-Serine) (EC 3.1.3.3), encoded by 1318615.3.578_4.peg.

Genes: 1318615.3.1074_2.peg, 1318615.3.340.peg, 1318615.3.1095.peg, SAIL_18700, 1318615.3.1141.peg, 1318615.3.1142.peg, 1318615.3.1140_6.peg, 1318615.3.1523.peg, 1318615.3.692.peg, 1318615.3.1525_2.peg, 1318615.3.1526_2.peg, 1318615.3.578_4.peg, 1318615.3.1717.peg, 1318615.3.58.peg